Carotenoid biosynthesis in Bacillus subtilis subsp. subtilis 6051-HGW
Subsystem of Path2Models BMID000000142249, a genome-scale metabolic model of Bacillus subtilis subsp. subtilis 6051-HGW. It holds 3 reactions and 1 gene.
The model assigns no subsystems; reactions are grouped by the KEGG pathway of their KEGG reaction, so a group may be only a fragment of its pathway. Arrows are two-way because the pipeline did not curate directions.

- 2 Geranylgeranyl diphosphate <-> diphosphate(3-) + (1R,2R,3R)-prephytoene diphosphate in the intracellular. Geranylgeranyl-diphosphate:geranylgeranyl-diphosphate geranylgeranyltransferase (EC 2.5.1.32, 2.5.1.99), encoded by BSU6051_10810.
- diphosphate(3-) + 15-cis-phytoene <-> (1R,2R,3R)-prephytoene diphosphate in the intracellular. prephytoene diphosphate:geranylgeranyl-diphosphate geranylgeranyltransferase (EC 2.5.1.32), encoded by BSU6051_10810.
- diphosphate(3-) + all-trans-phytoene <-> (1R,2R,3R)-prephytoene diphosphate in the intracellular. prephytoene diphosphate:geranylgeranyl-diphosphate geranylgeranyltransferase (EC 2.5.1.32, 2.5.1.99), encoded by BSU6051_10810.